# Biosynthesis of amino acids - Candidatus Protofrankia datiscae
KEGG pathway fsy01230
Organism: Candidatus Protofrankia datiscae (Prokaryotes > Bacteria > Actinomycetota > Protofrankia)
Genes are placed on KEGG's reference pathway by orthology. The organism may not use every step.
Class: Pathway map

[Valine/isoleucine biosynthesis, pyruvate => valine / 2-oxobutanoate => isoleucine (module M00019, complete in this genome)]
1) Pyruvate => (S)-2-Acetolactate. (S)-2-Acetolactate + CO2 <=> 2 Pyruvate (R00226, EC 2.2.1.6). Catalysed by acetolactate synthase I/II/III large subunit: FsymDg_3762; acetolactate synthase I/III small subunit: FsymDg_3761.
2) (S)-2-Acetolactate <=> 3-Hydroxy-3-methyl-2-oxobutanoic acid (R05071, EC 1.1.1.86). Catalysed by ketol-acid reductoisomerase: FsymDg_3760.
3) 3-Hydroxy-3-methyl-2-oxobutanoic acid => (R)-2,3-Dihydroxy-3-methylbutanoate. (R)-2,3-Dihydroxy-3-methylbutanoate + NADP+ <=> 3-Hydroxy-3-methyl-2-oxobutanoic acid + NADPH + H+ (R04440, EC 1.1.1.86). Catalysed by ketol-acid reductoisomerase: FsymDg_3760.
  Alternative to steps 2-3: (S)-2-Acetolactate => (R)-2,3-Dihydroxy-3-methylbutanoate. (R)-2,3-Dihydroxy-3-methylbutanoate + NADP+ <=> (S)-2-Acetolactate + NADPH + H+ (R04439, EC 1.1.1.86). Catalysed by ketol-acid reductoisomerase: FsymDg_3760.
4) (R)-2,3-Dihydroxy-3-methylbutanoate => 3-Methyl-2-oxobutanoic acid. (R)-2,3-Dihydroxy-3-methylbutanoate <=> 3-Methyl-2-oxobutanoic acid + H2O (R04441, EC 4.2.1.9). Catalysed by dihydroxy-acid dehydratase: FsymDg_4505.
5) 3-Methyl-2-oxobutanoic acid <=> L-Valine. L-Valine + 2-Oxoglutarate <=> 3-Methyl-2-oxobutanoic acid + L-Glutamate (R01214, EC 2.6.1.42). Catalysed by branched-chain amino acid aminotransferase: FsymDg_3753.
6) New starting compound: 2-Oxobutanoate => (S)-2-Aceto-2-hydroxybutanoate. Pyruvate + 2-Oxobutanoate <=> (S)-2-Aceto-2-hydroxybutanoate + CO2 (R08648, EC 2.2.1.6). Catalysed by acetolactate synthase I/II/III large subunit: FsymDg_3762; acetolactate synthase I/III small subunit: FsymDg_3761.
7) (S)-2-Aceto-2-hydroxybutanoate <=> (R)-3-Hydroxy-3-methyl-2-oxopentanoate (R05069, EC 1.1.1.86). Catalysed by ketol-acid reductoisomerase: FsymDg_3760.
8) (R)-3-Hydroxy-3-methyl-2-oxopentanoate => (R)-2,3-Dihydroxy-3-methylpentanoate. (R)-2,3-Dihydroxy-3-methylpentanoate + NADP+ <=> (R)-3-Hydroxy-3-methyl-2-oxopentanoate + NADPH + H+ (R05068, EC 1.1.1.86). Catalysed by ketol-acid reductoisomerase: FsymDg_3760.
9) (R)-2,3-Dihydroxy-3-methylpentanoate => (S)-3-Methyl-2-oxopentanoic acid. (R)-2,3-Dihydroxy-3-methylpentanoate <=> (S)-3-Methyl-2-oxopentanoic acid + H2O (R05070, EC 4.2.1.9). Catalysed by dihydroxy-acid dehydratase: FsymDg_4505.
10) (S)-3-Methyl-2-oxopentanoic acid <=> L-Isoleucine. L-Isoleucine + 2-Oxoglutarate <=> (S)-3-Methyl-2-oxopentanoic acid + L-Glutamate (R02199, EC 2.6.1.42). Catalysed by branched-chain amino acid aminotransferase: FsymDg_3753.

[Lysine biosynthesis, succinyl-DAP pathway, aspartate => lysine (module M00016, complete in this genome)]
1) L-Aspartate => 4-Phospho-L-aspartate. ATP + L-Aspartate <=> ADP + 4-Phospho-L-aspartate (R00480, EC 2.7.2.4). Catalysed by aspartate kinase: FsymDg_0585.
2) 4-Phospho-L-aspartate => L-Aspartate 4-semialdehyde. L-Aspartate 4-semialdehyde + Orthophosphate + NADP+ <=> 4-Phospho-L-aspartate + NADPH + H+ (R02291, EC 1.2.1.11). Catalysed by aspartate-semialdehyde dehydrogenase: FsymDg_0584.
3) L-Aspartate 4-semialdehyde => (2S,4S)-4-Hydroxy-2,3,4,5-tetrahydrodipicolinate. L-Aspartate 4-semialdehyde + Pyruvate <=> (2S,4S)-4-Hydroxy-2,3,4,5-tetrahydrodipicolinate + H2O (R10147, EC 4.3.3.7). Catalysed by 4-hydroxy-tetrahydrodipicolinate synthase: FsymDg_3623.
4) (2S,4S)-4-Hydroxy-2,3,4,5-tetrahydrodipicolinate => 2,3,4,5-Tetrahydrodipicolinate. 2,3,4,5-Tetrahydrodipicolinate + NAD+ + H2O <=> (2S,4S)-4-Hydroxy-2,3,4,5-tetrahydrodipicolinate + NADH + H+ (R04198, EC 1.17.1.8). Catalysed by 4-hydroxy-tetrahydrodipicolinate reductase: FsymDg_3631. Alternatively: 2,3,4,5-Tetrahydrodipicolinate + NADP+ + H2O <=> (2S,4S)-4-Hydroxy-2,3,4,5-tetrahydrodipicolinate + NADPH + H+ (R04199, EC 1.17.1.8). Catalysed by 4-hydroxy-tetrahydrodipicolinate reductase: FsymDg_3631.
5) 2,3,4,5-Tetrahydrodipicolinate => N-Succinyl-2-L-amino-6-oxoheptanedioate. Succinyl-CoA + 2,3,4,5-Tetrahydrodipicolinate + H2O <=> CoA + N-Succinyl-2-L-amino-6-oxoheptanedioate (R04365, EC 2.3.1.117). Catalysed by 2,3,4,5-tetrahydropyridine-2,6-dicarboxylate N-succinyltransferase: FsymDg_0845.
6) N-Succinyl-2-L-amino-6-oxoheptanedioate => N-Succinyl-LL-2,6-diaminoheptanedioate. N-Succinyl-LL-2,6-diaminoheptanedioate + 2-Oxoglutarate <=> N-Succinyl-2-L-amino-6-oxoheptanedioate + L-Glutamate (R04475, EC 2.6.1.17). Catalysed by acetylornithine/N-succinyldiaminopimelate aminotransferase: FsymDg_3275.
7) N-Succinyl-LL-2,6-diaminoheptanedioate => LL-2,6-Diaminoheptanedioate. N-Succinyl-LL-2,6-diaminoheptanedioate + H2O <=> Succinate + LL-2,6-Diaminoheptanedioate (R02734, EC 3.5.1.18). Catalysed by succinyl-diaminopimelate desuccinylase: FsymDg_0846.
8) LL-2,6-Diaminoheptanedioate <=> meso-2,6-Diaminoheptanedioate (R02735, EC 5.1.1.7). Catalysed by diaminopimelate epimerase: FsymDg_1156.
9) meso-2,6-Diaminoheptanedioate => L-Lysine. meso-2,6-Diaminoheptanedioate <=> L-Lysine + CO2 (R00451, EC 4.1.1.20). Catalysed by diaminopimelate decarboxylase: FsymDg_1856.

[Histidine biosynthesis, PRPP => histidine (module M00026, complete in this genome)]
1) 5-Phospho-alpha-D-ribose 1-diphosphate => 1-(5-Phospho-D-ribosyl)-ATP. 1-(5-Phospho-D-ribosyl)-ATP + Diphosphate <=> ATP + 5-Phospho-alpha-D-ribose 1-diphosphate (R01071, EC 2.4.2.17). Catalysed by ATP phosphoribosyltransferase: FsymDg_0672.
2) 1-(5-Phospho-D-ribosyl)-ATP => Phosphoribosyl-AMP. 1-(5-Phospho-D-ribosyl)-ATP + H2O <=> Phosphoribosyl-AMP + Diphosphate (R04035, EC 3.6.1.31). Catalysed by phosphoribosyl-ATP pyrophosphohydrolase: FsymDg_0671.
3) Phosphoribosyl-AMP => 5-(5-Phospho-D-ribosylaminoformimino)-1-(5-phosphoribosyl)-imidazole-4-carboxamide. Phosphoribosyl-AMP + H2O <=> 5-(5-Phospho-D-ribosylaminoformimino)-1-(5-phosphoribosyl)-imidazole-4-carboxamide (R04037, EC 3.5.4.19). Catalysed by phosphoribosyl-AMP cyclohydrolase: FsymDg_2821.
4) 5-(5-Phospho-D-ribosylaminoformimino)-1-(5-phosphoribosyl)-imidazole-4-carboxamide <=> N-(5'-Phospho-D-1'-ribulosylformimino)-5-amino-1-(5''-phospho-D-ribosyl)-4-imidazolecarboxamide (R04640, EC 5.3.1.16). Catalysed by phosphoribosyl isomerase A: FsymDg_2833.
5) N-(5'-Phospho-D-1'-ribulosylformimino)-5-amino-1-(5''-phospho-D-ribosyl)-4-imidazolecarboxamide => D-erythro-1-(Imidazol-4-yl)glycerol 3-phosphate. N-(5'-Phospho-D-1'-ribulosylformimino)-5-amino-1-(5''-phospho-D-ribosyl)-4-imidazolecarboxamide + L-Glutamine <=> D-erythro-1-(Imidazol-4-yl)glycerol 3-phosphate + 1-(5'-Phosphoribosyl)-5-amino-4-imidazolecarboxamide + L-Glutamate (R04558, EC 4.3.2.10). Catalysed by imidazole glycerol-phosphate synthase subunit HisF: FsymDg_2832; imidazole glycerol-phosphate synthase subunit HisH: FsymDg_2499.
6) D-erythro-1-(Imidazol-4-yl)glycerol 3-phosphate => 3-(Imidazol-4-yl)-2-oxopropyl phosphate. D-erythro-1-(Imidazol-4-yl)glycerol 3-phosphate <=> 3-(Imidazol-4-yl)-2-oxopropyl phosphate + H2O (R03457, EC 4.2.1.19). Catalysed by imidazoleglycerol-phosphate dehydratase: FsymDg_2500.
7) 3-(Imidazol-4-yl)-2-oxopropyl phosphate => L-Histidinol phosphate. L-Histidinol phosphate + 2-Oxoglutarate <=> 3-(Imidazol-4-yl)-2-oxopropyl phosphate + L-Glutamate (R03243, EC 2.6.1.9). Catalysed by histidinol-phosphate aminotransferase: FsymDg_2501.
8) L-Histidinol phosphate => L-Histidinol. L-Histidinol phosphate + H2O <=> L-Histidinol + Orthophosphate (R03013, EC 3.1.3.15). Catalysed by histidinol-phosphatase: FsymDg_0960.
9) L-Histidinol => L-Histidinal. L-Histidinol + NAD+ <=> L-Histidinal + NADH + H+ (R03012, EC 1.1.1.23). Catalysed by histidinol dehydrogenase: FsymDg_2502.
10) L-Histidinal => L-Histidine. L-Histidinal + H2O + NAD+ <=> L-Histidine + NADH + H+ (R01163, EC 1.1.1.23). Catalysed by histidinol dehydrogenase: FsymDg_2502.

[Glycolysis, core module involving three-carbon compounds (module M00002, complete in this genome)]
1) Glycerone phosphate <=> D-Glyceraldehyde 3-phosphate. D-Glyceraldehyde 3-phosphate <=> Glycerone phosphate (R01015, EC 5.3.1.1). Catalysed by triosephosphate isomerase (TIM): FsymDg_1699.
2) D-Glyceraldehyde 3-phosphate <=> 3-Phospho-D-glyceroyl phosphate. D-Glyceraldehyde 3-phosphate + Orthophosphate + NAD+ <=> 3-Phospho-D-glyceroyl phosphate + NADH + H+ (R01061, EC 1.2.1.12). Catalysed by glyceraldehyde 3-phosphate dehydrogenase (phosphorylating): FsymDg_1697.
3) 3-Phospho-D-glyceroyl phosphate <=> 3-Phospho-D-glycerate. ATP + 3-Phospho-D-glycerate <=> ADP + 3-Phospho-D-glyceroyl phosphate (R01512, EC 2.7.2.3). Catalysed by phosphoglycerate kinase: FsymDg_1698.
4) 3-Phospho-D-glycerate <=> 2-Phospho-D-glycerate. 2-Phospho-D-glycerate <=> 3-Phospho-D-glycerate (R01518, EC 5.4.2.11). Catalysed by 2,3-bisphosphoglycerate-dependent phosphoglycerate mutase: FsymDg_4069.
5) 2-Phospho-D-glycerate <=> Phosphoenolpyruvate. 2-Phospho-D-glycerate <=> Phosphoenolpyruvate + H2O (R00658, EC 4.2.1.11). Catalysed by enolase 1/2/3: FsymDg_0755.
6) Phosphoenolpyruvate => Pyruvate. ATP + Pyruvate <=> ADP + Phosphoenolpyruvate (R00200, EC 2.7.1.40). Catalysed by pyruvate kinase: FsymDg_1753.

[Threonine biosynthesis, aspartate => homoserine => threonine (module M00018, complete in this genome)]
1) L-Aspartate => 4-Phospho-L-aspartate. Reaction R00480 (FsymDg_0585), as in step 1 of module M00016.
2) 4-Phospho-L-aspartate => L-Aspartate 4-semialdehyde. Reaction R02291 (FsymDg_0584), as in step 2 of module M00016.
3) L-Aspartate 4-semialdehyde => L-Homoserine. L-Homoserine + NAD+ <=> L-Aspartate 4-semialdehyde + NADH + H+ (R01773, EC 1.1.1.3). Catalysed by homoserine dehydrogenase: FsymDg_3861. Alternatively: L-Homoserine + NADP+ <=> L-Aspartate 4-semialdehyde + NADPH + H+ (R01775, EC 1.1.1.3). Catalysed by homoserine dehydrogenase: FsymDg_3861.
4) L-Homoserine => O-Phospho-L-homoserine. ATP + L-Homoserine <=> ADP + O-Phospho-L-homoserine (R01771, EC 2.7.1.39). Catalysed by homoserine kinase: FsymDg_3859.
5) O-Phospho-L-homoserine => L-Threonine. O-Phospho-L-homoserine + H2O <=> L-Threonine + Orthophosphate (R01466, EC 4.2.3.1). Catalysed by threonine synthase: FsymDg_3860, FsymDg_4437.

[Ornithine biosynthesis, glutamate => ornithine (module M00028, complete in this genome)]
1) L-Glutamate => N-Acetyl-L-glutamate. Acetyl-CoA + L-Glutamate <=> CoA + N-Acetyl-L-glutamate (R00259, EC 2.3.1.1). Catalysed by glutamate N-acetyltransferase / amino-acid N-acetyltransferase: FsymDg_3277; N-acetylglutamate synthase: FsymDg_0236.
2) N-Acetyl-L-glutamate => N-Acetyl-L-glutamate 5-phosphate. ATP + N-Acetyl-L-glutamate <=> ADP + N-Acetyl-L-glutamate 5-phosphate (R02649, EC 2.7.2.8). Catalysed by acetylglutamate kinase: FsymDg_3276.
3) N-Acetyl-L-glutamate 5-phosphate => N-Acetyl-L-glutamate 5-semialdehyde. N-Acetyl-L-glutamate 5-semialdehyde + Orthophosphate + NADP+ <=> N-Acetyl-L-glutamate 5-phosphate + NADPH + H+ (R03443, EC 1.2.1.38). Catalysed by N-acetyl-gamma-glutamyl-phosphate reductase: FsymDg_3278.
4) N-Acetyl-L-glutamate 5-semialdehyde => N-Acetylornithine. N-Acetylornithine + 2-Oxoglutarate <=> N-Acetyl-L-glutamate 5-semialdehyde + L-Glutamate (R02283, EC 2.6.1.11). Catalysed by acetylornithine/N-succinyldiaminopimelate aminotransferase: FsymDg_3275.
5) N-Acetylornithine => L-Ornithine. N-Acetylornithine + L-Glutamate <=> L-Ornithine + N-Acetyl-L-glutamate (R02282, EC 2.3.1.35). Catalysed by glutamate N-acetyltransferase / amino-acid N-acetyltransferase: FsymDg_3277.

[Pentose phosphate pathway, non-oxidative phase, fructose-6P => ribose-5P (module M00007, complete in this genome)]
1) D-Fructose 6-phosphate + D-Glyceraldehyde 3-phosphate <=> D-Erythrose 4-phosphate + D-Xylulose 5-phosphate (R01067, EC 2.2.1.1). Catalysed by transketolase: FsymDg_1639, FsymDg_2441.
2) D-Erythrose 4-phosphate + D-Fructose 6-phosphate <=> Sedoheptulose 7-phosphate + D-Glyceraldehyde 3-phosphate. Sedoheptulose 7-phosphate + D-Glyceraldehyde 3-phosphate <=> D-Erythrose 4-phosphate + D-Fructose 6-phosphate (R08575, EC 2.2.1.2). Catalysed by transaldolase: FsymDg_1707.
3) Sedoheptulose 7-phosphate + D-Glyceraldehyde 3-phosphate <=> D-Ribose 5-phosphate + D-Xylulose 5-phosphate (R01641, EC 2.2.1.1). Catalysed by transketolase: FsymDg_1639, FsymDg_2441.
4) D-Xylulose 5-phosphate <=> D-Ribulose 5-phosphate. D-Ribulose 5-phosphate <=> D-Xylulose 5-phosphate (R01529, EC 5.1.3.1). Catalysed by ribulose-phosphate 3-epimerase: FsymDg_3301.
5) D-Ribulose 5-phosphate <=> D-Ribose 5-phosphate. D-Ribose 5-phosphate <=> D-Ribulose 5-phosphate (R01056, EC 5.3.1.6). Catalysed by ribose 5-phosphate isomerase B: FsymDg_1500, FsymDg_1902.

[Citrate cycle, first carbon oxidation, oxaloacetate => 2-oxoglutarate (module M00010, complete in this genome)]
1) Oxaloacetate + Acetyl-CoA => Citrate. Citrate + CoA <=> Acetyl-CoA + H2O + Oxaloacetate (R00351, EC 2.3.3.1). Catalysed by citrate synthase: FsymDg_0251, FsymDg_0253.
2) Citrate => Isocitrate. Citrate <=> cis-Aconitate + H2O (R01325, EC 4.2.1.3). Catalysed by aconitate hydratase A / 2-methylisocitrate dehydratase: FsymDg_2171. Then: Isocitrate <=> cis-Aconitate + H2O (R01900, EC 4.2.1.3). Catalysed by aconitate hydratase A / 2-methylisocitrate dehydratase: FsymDg_2171. Alternatively: Citrate <=> Isocitrate (R01324, EC 4.2.1.3). Catalysed by aconitate hydratase A / 2-methylisocitrate dehydratase: FsymDg_2171.
3) Isocitrate => 2-Oxoglutarate. Isocitrate + NADP+ <=> Oxalosuccinate + NADPH + H+ (R01899, EC 1.1.1.42). Catalysed by isocitrate dehydrogenase: FsymDg_1919. Then: Oxalosuccinate <=> 2-Oxoglutarate + CO2 (R00268, EC 1.1.1.42). Catalysed by isocitrate dehydrogenase: FsymDg_1919. Alternatively: Isocitrate + NADP+ <=> 2-Oxoglutarate + CO2 + NADPH + H+ (R00267, EC 1.1.1.42). Catalysed by isocitrate dehydrogenase: FsymDg_1919.

[Proline biosynthesis, glutamate => proline (module M00015, complete in this genome)]
1) L-Glutamate => L-Glutamyl 5-phosphate. ATP + L-Glutamate <=> ADP + L-Glutamyl 5-phosphate (R00239, EC 2.7.2.11). Catalysed by glutamate 5-kinase: FsymDg_1536.
2) L-Glutamyl 5-phosphate => L-Glutamate 5-semialdehyde. L-Glutamate 5-semialdehyde + Orthophosphate + NADP+ <=> L-Glutamyl 5-phosphate + NADPH + H+ (R03313, EC 1.2.1.41). Catalysed by glutamate-5-semialdehyde dehydrogenase: FsymDg_1539.
3) L-Glutamate 5-semialdehyde => (S)-1-Pyrroline-5-carboxylate. L-Glutamate 5-semialdehyde <=> (S)-1-Pyrroline-5-carboxylate + H2O (R03314). Non-enzymatic.
4) (S)-1-Pyrroline-5-carboxylate => L-Proline. L-Proline + NADP+ <=> (S)-1-Pyrroline-5-carboxylate + NADPH + H+ (R01251, EC 1.5.1.2). Catalysed by pyrroline-5-carboxylate reductase: FsymDg_4061.

[Arginine biosynthesis, ornithine => arginine (module M00844, complete in this genome)]
1) Carbamoyl phosphate + L-Ornithine => L-Citrulline. Carbamoyl phosphate + L-Ornithine <=> Orthophosphate + L-Citrulline (R01398, EC 2.1.3.3). Catalysed by ornithine carbamoyltransferase: FsymDg_3273.
2) L-Citrulline + L-Aspartate => N-(L-Arginino)succinate. ATP + L-Citrulline + L-Aspartate <=> AMP + Diphosphate + N-(L-Arginino)succinate (R01954, EC 6.3.4.5). Catalysed by argininosuccinate synthase: FsymDg_2154, FsymDg_3271.
3) N-(L-Arginino)succinate => L-Arginine + Fumarate. N-(L-Arginino)succinate <=> Fumarate + L-Arginine (R01086, EC 4.3.2.1). Catalysed by argininosuccinate lyase: FsymDg_3270.

[Methionine biosynthesis, aspartate => homoserine => methionine (module M00017, partly present)]
1) L-Aspartate => 4-Phospho-L-aspartate. Reaction R00480 (FsymDg_0585), as in step 1 of module M00016.
2) 4-Phospho-L-aspartate => L-Aspartate 4-semialdehyde. Reaction R02291 (FsymDg_0584), as in step 2 of module M00016.
3) L-Aspartate 4-semialdehyde => L-Homoserine. Reaction R01773 (FsymDg_3861), as in step 3 of module M00018. Alternatively: Reaction R01775 (FsymDg_3861), as in step 3 of module M00018.
4) L-Homoserine => O-Succinyl-L-homoserine. Succinyl-CoA + L-Homoserine <=> CoA + O-Succinyl-L-homoserine (R01777, EC 2.3.1.46). Catalysed by homoserine O-acetyltransferase/O-succinyltransferase: FsymDg_3573.
5) O-Succinyl-L-homoserine => L-Cystathionine. O-Succinyl-L-homoserine + L-Cysteine <=> L-Cystathionine + Succinate (R03260, EC 2.5.1.48). Catalysed by cystathionine gamma-synthase: FsymDg_0713.
6) From the product of step 3: L-Homoserine => O-Phospho-L-homoserine. Reaction R01771 (FsymDg_3859), as in step 4 of module M00018.
7) O-Phospho-L-homoserine => L-Cystathionine. Reaction R13363. No gene is listed for this step.
8) L-Cystathionine => L-Homocysteine. Reaction R01286. No gene is listed for this step.
9) L-Homocysteine => L-Methionine. 5-Methyltetrahydrofolate + L-Homocysteine <=> Tetrahydrofolate + L-Methionine (R00946, EC 2.1.1.13). Catalysed by 5-methyltetrahydrofolate--homocysteine methyltransferase: FsymDg_2275.

[Shikimate pathway, phosphoenolpyruvate + erythrose-4P => chorismate (module M00022, partly present)]
1) Phosphoenolpyruvate + D-Erythrose 4-phosphate => 2-Dehydro-3-deoxy-D-arabino-heptonate 7-phosphate. Phosphoenolpyruvate + D-Erythrose 4-phosphate + H2O <=> 2-Dehydro-3-deoxy-D-arabino-heptonate 7-phosphate + Orthophosphate (R01826, EC 2.5.1.54). Catalysed by 3-deoxy-7-phosphoheptulonate synthase: FsymDg_3145.
2) 2-Dehydro-3-deoxy-D-arabino-heptonate 7-phosphate => 3-Dehydroquinate. 2-Dehydro-3-deoxy-D-arabino-heptonate 7-phosphate <=> 3-Dehydroquinate + Orthophosphate (R03083, EC 4.2.3.4). Catalysed by 3-dehydroquinate synthase: FsymDg_3325.
3) 3-Dehydroquinate => 3-Dehydroshikimate. 3-Dehydroquinate <=> 3-Dehydroshikimate + H2O (R03084, EC 4.2.1.10). Catalysed by 3-dehydroquinate dehydratase II: FsymDg_3324.
4) 3-Dehydroshikimate => Shikimate. Reaction R02413. No gene is listed for this step.
5) Shikimate => Shikimate 3-phosphate. ATP + Shikimate <=> ADP + Shikimate 3-phosphate (R02412, EC 2.7.1.71). Catalysed by shikimate kinase: FsymDg_3326.
6) Shikimate 3-phosphate => 5-O-(1-Carboxyvinyl)-3-phosphoshikimate. Phosphoenolpyruvate + Shikimate 3-phosphate <=> Orthophosphate + 5-O-(1-Carboxyvinyl)-3-phosphoshikimate (R03460, EC 2.5.1.19). Catalysed by 3-phosphoshikimate 1-carboxyvinyltransferase: FsymDg_0962.
7) 5-O-(1-Carboxyvinyl)-3-phosphoshikimate => Chorismate. 5-O-(1-Carboxyvinyl)-3-phosphoshikimate <=> Chorismate + Orthophosphate (R01714, EC 4.2.3.5). Catalysed by chorismate synthase: FsymDg_3327.

[Tryptophan biosynthesis, chorismate => tryptophan (module M00023, partly present)]
1) Chorismate => Anthranilate. Chorismate + Ammonia <=> Anthranilate + Pyruvate + H2O (R00985, EC 4.1.3.27). Catalysed by anthranilate synthase component I: FsymDg_2820. Alternatively: Chorismate + L-Glutamine <=> Anthranilate + Pyruvate + L-Glutamate (R00986, EC 4.1.3.27). Catalysed by anthranilate synthase component I: FsymDg_2820.
2) Anthranilate => N-(5-Phospho-D-ribosyl)anthranilate. N-(5-Phospho-D-ribosyl)anthranilate + Diphosphate <=> Anthranilate + 5-Phospho-alpha-D-ribose 1-diphosphate (R01073, EC 2.4.2.18). Catalysed by anthranilate phosphoribosyltransferase: FsymDg_3187.
3) N-(5-Phospho-D-ribosyl)anthranilate <=> 1-(2-Carboxyphenylamino)-1-deoxy-D-ribulose 5-phosphate (R03509, EC 5.3.1.24). Catalysed by phosphoribosyl isomerase A: FsymDg_2833.
4) 1-(2-Carboxyphenylamino)-1-deoxy-D-ribulose 5-phosphate => Indoleglycerol phosphate. 1-(2-Carboxyphenylamino)-1-deoxy-D-ribulose 5-phosphate <=> Indoleglycerol phosphate + CO2 + H2O (R03508, EC 4.1.1.48). Catalysed by indole-3-glycerol phosphate synthase: FsymDg_2818.
5) Indoleglycerol phosphate => L-Tryptophan. L-Serine + Indoleglycerol phosphate <=> L-Tryptophan + D-Glyceraldehyde 3-phosphate + H2O (R02722, EC 4.2.1.20). Catalysed by tryptophan synthase alpha chain: FsymDg_2816; tryptophan synthase beta chain: FsymDg_2817.

[Phenylalanine biosynthesis, chorismate => phenylpyruvate => phenylalanine (module M00024, partly present)]
1) Chorismate <=> Prephenate (R01715, EC 5.4.99.5). Catalysed by chorismate mutase: FsymDg_0886.
2) Prephenate => Phenylpyruvate. Prephenate <=> Phenylpyruvate + H2O + CO2 (R01373, EC 4.2.1.51). Catalysed by prephenate dehydratase: FsymDg_0229.
3) Phenylpyruvate => L-Phenylalanine. L-Phenylalanine + 2-Oxoglutarate <=> Phenylpyruvate + L-Glutamate (R00694, EC 2.6.1.1, 2.6.1.9). Catalysed by aspartate aminotransferase: FsymDg_3978; histidinol-phosphate aminotransferase: FsymDg_2501.

[Tyrosine biosynthesis, chorismate => HPP => tyrosine (module M00025, partly present)]
1) Chorismate => Prephenate. Reaction R01715 (FsymDg_0886), as in step 1 of module M00024.
2) Prephenate => 3-(4-Hydroxyphenyl)pyruvate. Prephenate + NAD+ <=> 3-(4-Hydroxyphenyl)pyruvate + CO2 + NADH + H+ (R01728, EC 1.3.1.12). Catalysed by prephenate dehydrogenase: FsymDg_1793.
3) 3-(4-Hydroxyphenyl)pyruvate => L-Tyrosine. L-Tyrosine + 2-Oxoglutarate <=> 3-(4-Hydroxyphenyl)pyruvate + L-Glutamate (R00734, EC 2.6.1.1, 2.6.1.9). Catalysed by aspartate aminotransferase: FsymDg_3978; histidinol-phosphate aminotransferase: FsymDg_2501.

[Isoleucine biosynthesis, pyruvate => 2-oxobutanoate (module M00535, partly present)]
1) Pyruvate => (R)-2-Methylmalate. Reaction R07399. No gene is listed for this step.
2) (R)-2-Methylmalate => 2-Methylmaleate. (R)-2-Methylmalate <=> 2-Methylmaleate + H2O (R03896, EC 4.2.1.35). Catalysed by 3-isopropylmalate/(R)-2-methylmalate dehydratase large subunit: FsymDg_3707; 3-isopropylmalate/(R)-2-methylmalate dehydratase small subunit: FsymDg_3706.
3) 2-Methylmaleate => D-erythro-3-Methylmalate. 2-Methylmaleate + H2O <=> D-erythro-3-Methylmalate (R03898, EC 4.2.1.35). Catalysed by 3-isopropylmalate/(R)-2-methylmalate dehydratase large subunit: FsymDg_3707; 3-isopropylmalate/(R)-2-methylmalate dehydratase small subunit: FsymDg_3706.
4) D-erythro-3-Methylmalate => 2-Oxobutanoate. 2-Oxobutanoate + CO2 + NADH + H+ <=> D-erythro-3-Methylmalate + NAD+ (R00994, EC 1.1.1.85). Catalysed by 3-isopropylmalate dehydrogenase: FsymDg_3754.

[Serine biosynthesis, glycerate-3P => serine (module M00020, partly present)]
1) 3-Phospho-D-glycerate <=> 3-Phosphonooxypyruvate. 3-Phospho-D-glycerate + NAD+ <=> 3-Phosphonooxypyruvate + NADH + H+ (R01513, EC 1.1.1.95). Catalysed by D-3-phosphoglycerate dehydrogenase / 2-oxoglutarate reductase: FsymDg_3759.
2) 3-Phosphonooxypyruvate <=> O-Phospho-L-serine. O-Phospho-L-serine + 2-Oxoglutarate <=> 3-Phosphonooxypyruvate + L-Glutamate (R04173, EC 2.6.1.52). Catalysed by phosphoserine aminotransferase: FsymDg_0252.
3) O-Phospho-L-serine => L-Serine. Reaction R00582. No gene is listed for this step.

[Formaldehyde assimilation, ribulose monophosphate pathway (module M00345, partly present)]
1) D-Ribulose 5-phosphate + Formaldehyde <=> D-arabino-Hex-3-ulose 6-phosphate. Reaction R05338. No gene is listed for this step.
2) D-arabino-Hex-3-ulose 6-phosphate <=> D-Fructose 6-phosphate. Reaction R05339. No gene is listed for this step.
3) D-Fructose 6-phosphate <=> D-Fructose 1,6-bisphosphate. ATP + D-Fructose 6-phosphate <=> ADP + D-Fructose 1,6-bisphosphate (R00756, EC 2.7.1.11). Catalysed by 6-phosphofructokinase 1: FsymDg_4192; ATP-dependent phosphofructokinase / diphosphate-dependent phosphofructokinase: FsymDg_3146.
4) D-Fructose 1,6-bisphosphate <=> D-Glyceraldehyde 3-phosphate. D-Fructose 1,6-bisphosphate <=> Glycerone phosphate + D-Glyceraldehyde 3-phosphate (R01068, EC 4.1.2.13). Catalysed by fructose-bisphosphate aldolase, class II: FsymDg_0609.

[Further reactions]
  2,3,4,5-Tetrahydrodipicolinate => N-Acetyl-L-2-amino-6-oxopimelate. 2,3,4,5-Tetrahydrodipicolinate + Acetyl-CoA + H2O <=> N-Acetyl-L-2-amino-6-oxopimelate + CoA (R04364, EC 2.3.1.89). Catalysed by tetrahydrodipicolinate N-acetyltransferase: FsymDg_1057.
  L-Threonine => 2-Oxobutanoate. L-Threonine <=> 2-Oxobutanoate + Ammonia (R00996, EC 4.3.1.19). Catalysed by threonine dehydratase: FsymDg_3899.
  L-Methionine => S-Adenosyl-L-methionine. Orthophosphate + Diphosphate + S-Adenosyl-L-methionine <=> ATP + L-Methionine + H2O (R00177, EC 2.5.1.6). Catalysed by S-adenosylmethionine synthetase: FsymDg_0436, FsymDg_3309.
  S-Adenosyl-L-homocysteine => S-Ribosyl-L-homocysteine. S-Adenosyl-L-homocysteine + H2O <=> S-Ribosyl-L-homocysteine + Adenine (R00194, EC 3.2.2.9). Catalysed by adenosylhomocysteine nucleosidase: FsymDg_1477.
  L-Arogenate => L-Phenylalanine. L-Arogenate <=> L-Phenylalanine + H2O + CO2 (R00691, EC 4.2.1.51). Catalysed by prephenate dehydratase: FsymDg_0229.
  L-Serine + L-Homocysteine => L-Cystathionine. L-Serine + L-Homocysteine <=> L-Cystathionine + H2O (R01290, EC 4.2.1.22). Catalysed by cystathionine beta-synthase: FsymDg_0714.
  D-Ribose 5-phosphate => 5-Phospho-alpha-D-ribose 1-diphosphate. ATP + D-Ribose 5-phosphate <=> AMP + 5-Phospho-alpha-D-ribose 1-diphosphate (R01049, EC 2.7.6.1). Catalysed by ribose-phosphate pyrophosphokinase: FsymDg_0742.
  L-Aspartate 4-semialdehyde => L-2,4-Diaminobutanoate. L-Glutamate + L-Aspartate 4-semialdehyde <=> 2-Oxoglutarate + L-2,4-Diaminobutanoate (R06977, EC 2.6.1.76). Catalysed by diaminobutyrate-2-oxoglutarate transaminase: FsymDg_0712.
  Pyruvate => Oxaloacetate. ATP + Pyruvate + HCO3- <=> ADP + Orthophosphate + Oxaloacetate (R00344, EC 6.4.1.1). Catalysed by pyruvate carboxylase: FsymDg_2391.
  3-Methyl-2-oxobutanoic acid => alpha-Isopropylmalate. alpha-Isopropylmalate + CoA <=> Acetyl-CoA + 3-Methyl-2-oxobutanoic acid + H2O (R01213, EC 2.3.3.13). Catalysed by 2-isopropylmalate synthase: FsymDg_3741, FsymDg_3757.
  alpha-Isopropylmalate => (2R,3S)-3-Isopropylmalate. (2R,3S)-3-Isopropylmalate <=> alpha-Isopropylmalate (R10170, EC 4.2.1.33). Catalysed by 3-isopropylmalate/(R)-2-methylmalate dehydratase large subunit: FsymDg_3707; 3-isopropylmalate/(R)-2-methylmalate dehydratase small subunit: FsymDg_3706.
  (2R,3S)-3-Isopropylmalate => 4-Methyl-2-oxopentanoate. (2R,3S)-3-Isopropylmalate + NAD+ <=> 4-Methyl-2-oxopentanoate + CO2 + NADH + H+ (R10052, EC 1.1.1.85). Catalysed by 3-isopropylmalate dehydrogenase: FsymDg_3754.
  L-Aspartate <=> Oxaloacetate. L-Aspartate + 2-Oxoglutarate <=> Oxaloacetate + L-Glutamate (R00355, EC 2.6.1.1). Catalysed by aspartate aminotransferase: FsymDg_3978.
  L-Aspartate => L-Asparagine. ATP + L-Aspartate + L-Glutamine + H2O <=> AMP + Diphosphate + L-Asparagine + L-Glutamate (R00578, EC 6.3.5.4). Catalysed by asparagine synthase (glutamine-hydrolysing): FsymDg_2394.
  L-Glutamate => L-Glutamine. ATP + L-Glutamate + Ammonia <=> ADP + Orthophosphate + L-Glutamine (R00253, EC 6.3.1.2). Catalysed by glutamine synthetase: FsymDg_0707, FsymDg_3229, FsymDg_3230, FsymDg_3234.
  L-Glutamine => L-Glutamate. 2 L-Glutamate + NADP+ <=> L-Glutamine + 2-Oxoglutarate + NADPH + H+ (R00114, EC 1.4.1.13). Catalysed by glutamate synthase (NADPH) large chain: FsymDg_2814; glutamate synthase (NADPH) small chain: FsymDg_2813.
  Glycine <=> L-Serine. 5,10-Methylenetetrahydrofolate + Glycine + H2O <=> Tetrahydrofolate + L-Serine (R00945, EC 2.1.2.1). Catalysed by glycine hydroxymethyltransferase: FsymDg_3853.
  L-Serine => Pyruvate. L-Serine <=> Pyruvate + Ammonia (R00220, EC 4.3.1.19). Catalysed by threonine dehydratase: FsymDg_3899.
  2-Oxoglutarate <=> L-Glutamate. L-Alanine + 2-Oxoglutarate <=> Pyruvate + L-Glutamate (R00258, EC 2.6.1.2). Catalysed by alanine-synthesizing transaminase: FsymDg_4467.
  (S)-1-Pyrroline-5-carboxylate => L-Proline. L-Proline + NAD+ <=> (S)-1-Pyrroline-5-carboxylate + NADH + H+ (R01248, EC 1.5.1.2). Catalysed by pyrroline-5-carboxylate reductase: FsymDg_4061.
  L-Histidinol => L-Histidine. L-Histidinol + 2 NAD+ + H2O <=> L-Histidine + 2 NADH + 2 H+ (R01158, EC 1.1.1.23). Catalysed by histidinol dehydrogenase: FsymDg_2502.
  L-Leucine <=> 4-Methyl-2-oxopentanoate. L-Leucine + 2-Oxoglutarate <=> 4-Methyl-2-oxopentanoate + L-Glutamate (R01090, EC 2.6.1.42). Catalysed by branched-chain amino acid aminotransferase: FsymDg_3753.

[Modules complete in this genome]
  Valine/isoleucine biosynthesis, pyruvate => valine / 2-oxobutanoate => isoleucine (M00019)
  Histidine biosynthesis, PRPP => histidine (M00026)
  Ornithine biosynthesis, glutamate => ornithine (M00028)
  Citrate cycle, first carbon oxidation, oxaloacetate => 2-oxoglutarate (M00010)
  Glycolysis, core module involving three-carbon compounds (M00002)
  PRPP biosynthesis, ribose-5P => PRPP (M00005)
  Pentose phosphate pathway, non-oxidative phase, fructose-6P => ribose-5P (M00007)
  Proline biosynthesis, glutamate => proline (M00015)
  Lysine biosynthesis, succinyl-DAP pathway, aspartate => lysine (M00016)
  Threonine biosynthesis, aspartate => homoserine => threonine (M00018)
  Isoleucine biosynthesis, threonine => 2-oxobutanoate => isoleucine (M00570)
  Leucine biosynthesis, 2-oxoisovalerate => 2-oxoisocaproate (M00432)
  Arginine biosynthesis, ornithine => arginine (M00844)
